Glycine, serine and threonine metabolism in an organism or community that the file does not name
Subsystem of FNEF8-bin_7_model_KBase_model (celawson87/reverseEcology), a genome-scale metabolic model of an organism or community that the file does not name. It holds 18 reactions and 24 genes.
The model file names no subsystems; reactions are grouped by the subsystem or pathway that their identifiers have in BiGG, VMH, KEGG or MetaCyc, so a group may be only a fragment of its pathway.

reaction | equation | compartment | EC | gene rule | PMID
rxn00337_c0: ATP:L-aspartate 4-phosphotransferase | ATP + L-Aspartate ⇌ ADP + 4-Phospho-L-aspartate | cytosol_0 | 2.7.2.4 | ((FNEF8-bin_7.genome.CDS.4044)) or ((FNEF8-bin_7.genome.CDS.3140)) | -
rxn01643_c0: L-Aspartate-4-semialdehyde:NADP+ oxidoreductase (phosphorylating) | NADPH + H+ + 4-Phospho-L-aspartate → NADP + Phosphate + L-Aspartate4-semialdehyde | cytosol_0 | 1.2.1.11 | ((FNEF8-bin_7.genome.CDS.4045)) or ((FNEF8-bin_7.genome.CDS.4045)) | -
rxn01301_c0: L-Homoserine:NAD+ oxidoreductase | NAD + L-Homoserine ⇌ NADH + H+ + L-Aspartate4-semialdehyde | cytosol_0 | 1.1.1.3 | ((FNEF8-bin_7.genome.CDS.3586)) or ((FNEF8-bin_7.genome.CDS.3586)) | -
rxn01302_c0: L-Homoserine:NADP+ oxidoreductase | NADP + L-Homoserine ⇌ NADPH + H+ + L-Aspartate4-semialdehyde | cytosol_0 | 1.1.1.3 | ((FNEF8-bin_7.genome.CDS.3586)) or ((FNEF8-bin_7.genome.CDS.3586)) | -
rxn01102_c0: ATP:(R)-glycerate 3-phosphotransferase | ATP + Glycerate ⇌ ADP + H+ + 3-Phosphoglycerate | cytosol_0 | 2.7.1.31 | FNEF8-bin_7.genome.CDS.2474 | -
rxn01101_c0: 3-Phospho-D-glycerate:NAD+ 2-oxidoreductase | NAD + 3-Phosphoglycerate ⇌ NADH + H+ + 3-Phosphonooxypyruvate | cytosol_0 | 1.1.1.95 | FNEF8-bin_7.genome.CDS.3202 or FNEF8-bin_7.genome.CDS.3808 or FNEF8-bin_7.genome.CDS.2107 | -
rxn01300_c0: ATP:L-homoserine O-phosphotransferase | ATP + L-Homoserine ⇌ ADP + H+ + O-Phospho-L-homoserine | cytosol_0 | 2.7.1.39 | FNEF8-bin_7.genome.CDS.3584 | -
rxn01069_c0: O phospho L homoserine phosphate lyase adding waterL threonine forming | H2O + O-Phospho-L-homoserine → Phosphate + L-Threonine | cytosol_0 | 4.2.3.1, 4.2.99.2 | FNEF8-bin_7.genome.CDS.3585 | -
rxn01068_c0: L-Threonine:NAD+ oxidoreductase | NAD + L-Threonine ⇌ NADH + H+ + L-2-Amino-acetoacetate | cytosol_0 | 1.1.1.103 | ((FNEF8-bin_7.genome.CDS.2628)) or ((FNEF8-bin_7.genome.CDS.2628)) | -
rxn00274_c0: Acetyl CoA glycine C acetyltransferase | Acetyl-CoA + Glycine ⇌ CoA + L-2-Amino-acetoacetate | cytosol_0 | 2.3.1.29 | FNEF8-bin_7.genome.CDS.3330 or FNEF8-bin_7.genome.CDS.2627 | -
rxn00404_c0: L-Arginine:glycine amidinotransferase | Glycine + L-Arginine ⇌ Ornithine + Glycocyamine | cytosol_0 | 2.1.4.1 | FNEF8-bin_7.genome.CDS.1068 | -
rxn00420_c0: O phospho L serine phosphohydrolase | H2O + phosphoserine → Phosphate + L-Serine | cytosol_0 | 3.1.3.3 | FNEF8-bin_7.genome.CDS.3499 | -
rxn00692_c0: 5,10-Methylenetetrahydrofolate:glycine hydroxymethyltransferase | H2O + Glycine + 5-10-Methylenetetrahydrofolate ⇌ L-Serine + Tetrahydrofolate | cytosol_0 | 2.1.2.1 | FNEF8-bin_7.genome.CDS.3915 | -
rxn06600_c0: S aminomethyldihydrolipoylprotein 6S tetrahydrofolate aminomethyltransferase ammonia forming | Tetrahydrofolate + S-Aminomethyldihydrolipoylprotein → NH3 + 5-10-Methylenetetrahydrofolate + Dihydrolipolprotein | cytosol_0 | 2.1.2.10 | (FNEF8-bin_7.genome.CDS.3662) and (FNEF8-bin_7.genome.CDS.3163) | -
rxn06493_c0: dihydrolipoylprotein:NAD+ oxidoreductase | NAD + Dihydrolipolprotein ⇌ NADH + H+ + Lipoylprotein | cytosol_0 | 1.8.1.4 | ((FNEF8-bin_7.genome.CDS.3163) and (FNEF8-bin_7.genome.CDS.3168)) or ((FNEF8-bin_7.genome.CDS.3163)) | -
rxn06377_c0: glycine lipoylprotein oxidoreductase decarboxylating and acceptor aminomethylating | Glycine + H+ + Lipoylprotein → CO2 + S-Aminomethyldihydrolipoylprotein | cytosol_0 | 1.4.4.2 | FNEF8-bin_7.genome.CDS.3168 | -
rxn12191_c0: rxn12191 | NADP + Choline ⇌ NADPH + H+ + Betaine aldehyde | cytosol_0 | 1.1.1.-, 1.1.1.1 | FNEF8-bin_7.genome.CDS.2997 or FNEF8-bin_7.genome.CDS.3188 or FNEF8-bin_7.genome.CDS.2586 or FNEF8-bin_7.genome.CDS.2449 or FNEF8-bin_7.genome.CDS.3364 | -
rxn10770_c0: choline dehydrogenase | NAD + Choline ⇌ NADH + H+ + Betaine aldehyde | cytosol_0 | 1.1.1.1 | FNEF8-bin_7.genome.CDS.3188 or FNEF8-bin_7.genome.CDS.2586 or FNEF8-bin_7.genome.CDS.2997 or FNEF8-bin_7.genome.CDS.3364 or FNEF8-bin_7.genome.CDS.2449 | -